Pathway: Nucleotide excision repair - Bordetella pertussis Tohama I
KEGG pathway bpe03420
Organism: Bordetella pertussis Tohama I (Prokaryotes > Bacteria > Betaproteobacteria > Bordetella)
Derived from the reference map by orthology, which does not show that the pathway is active here.
Class: Genetic Information Processing > Replication and repair

Nucleotide excision repair (NER) is a mechanism to recognize and repair bulky DNA damage caused by compounds, environmental carcinogens, and exposure to UV-light. In humans hereditary defects in the NER pathway are linked to at least three diseases: xeroderma pigmentosum (XP), Cockayne syndrome (CS), and trichothiodystrophy (TTD). The repair of damaged DNA involves at least 30 polypeptides within two different sub-pathways of NER known as transcription-coupled repair (TCR-NER) and global genome repair (GGR-NER). TCR refers to the expedited repair of lesions located in the actively transcribed strand of genes by RNA polymerase II (RNAP II). In GGR-NER the first step of damage recognition involves XPC-hHR23B complex together with XPE complex (in prokaryotes, uvrAB complex). The following steps of GGR-NER and TCR-NER are similar.

## Genes
- mfd (BP0864): transcription-repair coupling factor [K03723; EC 5.6.2.4]
- uvrA (BP3660): excinuclease ABC subunit A [K03701]
- uvrA2 (BP3240): putative excinuclease ABC subunit [K03701]
- uvrB (BP1796): excinuclease ABC subunit B [K03702]
- uvrC (BP2081): putative excinuclease ABC subunit C [K03703]
- uvrD (BP1759): DNA helicase II [K03657; EC 5.6.2.4]
- BP1980: probable ATP-dependent DNA helicase [K03657; EC 5.6.2.4]
- polA (BP1254): DNA polymerase I [K02335; EC 2.7.7.7]
- ligA (BP3560): DNA ligase [K01972; EC 6.5.1.2]
